AGORA2 Streptococcus agalactiae FSL S3 170: Valine, leucine, and isoleucine metabolism
Organism: Streptococcus agalactiae FSL S3 170
13 reactions and 5 genes.

reaction | equation | compartment | EC | gene rule | PMID
HIBD: 3 hydroxyisobutyrate dehydrogenase | 3-hydroxy-2-methylpropanoate + NAD+ -> 2-methyl-3-oxopropanoate + H+ + NADH | cytosol | 1.1.1.31 | SAG0034_RS17555 | -
ILETA: Isoleucine Transaminase | 2-Oxoglutarate + L-isoleucine <-> 3-methyl-2-oxopentanoate + L-glutamate | cytosol | 2.6.1.42 | SAG0034_RS19150 | -
OIVD3: 2-oxoisovalerate dehydrogenase (acylating; 3-methyl-2-oxopentanoate) | 3-methyl-2-oxopentanoate + CoA + NAD+ -> 2-methylbutanoyl-CoA(4-) + CO2 + NADH | cytosol | 1.2.1.25 | - | -
LEUTA: Leucine Transaminase | 2-Oxoglutarate + L-leucine <-> 4-methyl-2-oxopentanoate + L-glutamate | cytosol | 2.6.1.42, 2.6.1.6, 2.6.1.67 | SAG0034_RS19150 | -
OIVD1r: 2-oxoisovalerate dehydrogenase (acylating; 4-methyl-2-oxopentaoate) | 4-methyl-2-oxopentanoate + CoA + NAD+ <-> CO2 + Isovaleryl-CoA + NADH | cytosol | 1.2.1.25 | - | -
VALTA: Valine Transaminase | 2-Oxoglutarate + L-valine <-> 3-methyl-2-oxobutanoate + L-glutamate | cytosol | 2.6.1.42, 2.6.1.6 | SAG0034_RS19150 | -
MMCOAHL: (2R,3S)-2-methylmalyl-CoA hydro-lyase (2-methylfumaryl-CoA-forming) | L-erythro-3-Methylmalyl-CoA <-> H2O + H+ + Mesaconyl-CoA | cytosol | - | WP_000667365.1 | -
ACHBPL: (S)-2-Aceto-2-hydroxybutanoate pyruvate-lyase (carboxylating) | 2-Oxobutanoate + Hydroxy ethyl Thiamin diphosphate <-> (S)-2-Aceto-2-hydroxybutanoate + Thiamine diphosphate | cytosol | 2.2.1.6 | WP_000140345.1 | -
KARA2: ketol-acid reductoisomerase (2-Acetolactate) | (S)-2-Aceto-2-hydroxybutanoate + H+ + NADPH <-> (R)-2,3-Dihydroxy-3-methylpentanoate + NADP+ | cytosol | 1.1.1.86 | - | -
DHAD2: Dihydroxy-acid dehydratase (2,3-dihydroxy-3-methylpentanoate) | (R)-2,3-Dihydroxy-3-methylpentanoate -> 3-methyl-2-oxopentanoate + H2O | cytosol | 4.2.1.9 | - | -
ACLS_a: pyruvatethiamin diphosphate acetaldehydetransferase | H+ + Pyruvate + Thiamine diphosphate -> CO2 + Hydroxy ethyl Thiamin diphosphate | cytosol | 2.2.1.6 | SAG0034_RS18510 or WP_000140345.1 | -
ACLS_b: 2-Acetolactate pyruvate-lyase (carboxylating) | (S)-2-Acetolactate + Thiamine diphosphate <-> Hydroxy ethyl Thiamin diphosphate + Pyruvate | cytosol | 2.2.1.6 | SAG0034_RS18510 or WP_000140345.1 | -
ACLS: acetolactate synthase | H+ + 2 Pyruvate -> (S)-2-Acetolactate + CO2 | cytosol | 2.2.1.6 | WP_000140345.1 | -